One subsystem of AGORA2 Acinetobacter baumannii AB TG2030, a genome-scale metabolic model of Acinetobacter baumannii AB TG2030, version 2.01: 15 reactions and 7 genes.

1. 8-amino-7-oxononanoate synthase, EC 2.3.1.47
   L-alanine + H+ + Pimeloyl-CoA <=> 8-Amino-7-oxononanoate + CO2 + CoA  (cytosol)

2. adenosylmethionine-8-amino-7-oxononanoate transaminase, EC 2.6.1.62
   8-Amino-7-oxononanoate + S-Adenosyl-L-methionine <=> S-Adenosyl-4-methylthio-2-oxobutanoate + 7,8-Diaminononanoate  (cytosol)
   Genes: 1221279.3.1830.peg

3. dethiobiotin synthase, EC 6.3.3.3
   ATP + CO2 + 7,8-Diaminononanoate => ADP + Dethiobiotin + 3 H+ + phosphate  (cytosol)
   Genes: 1221279.3.1827.peg

4. Biotin synthase, EC 2.8.1.6
   S-Adenosyl-L-methionine + Dethiobiotin + Sulfur => Biotin + 5-Deoxyadenosine + H+ + L-methionine  (cytosol)
   Genes: 1221279.3.2187.peg

5. biotin-carboxyl-carrier-protein:carbon-dioxide ligase (ADP-forming)
   Holocarboxylase (biotin covalent bound to Lys residue of apoC) + ATP + Bicarbonate => ADP + Carboxybiotin-carboxyl-carrier protein + H+ + phosphate  (cytosol)
   Genes: (B776_RS0108540 or B776_RS0100015) and (B776_RS0108535 or B776_RS0100015) and unknown genes

6. Malonyl-CoA methyltransferase BioC, EC 2.1.1.197
   S-Adenosyl-L-methionine + Malonyl-CoA => S-Adenosyl-L-homocysteine + Malonyl-CoA methyl ester  (cytosol)

7. Malonyl-CoA condensation catalyzed by FabH
   H+ + Malonyl-[acyl-carrier protein] + Malonyl-CoA methyl ester => 3-ketoglutaryl-ACP methyl ester + CO2 + CoA  (cytosol)

8. 3-ketoacyl-ACP-reductase (FabG)
   3-ketoglutaryl-ACP methyl ester + H+ + NADPH => 3-hydroxyglutaryl-ACP methyl ester + NADP+  (cytosol)

9. 3-hydroxyacyl-ACP-dehydratase (FabZ)
   3-hydroxyglutaryl-ACP methyl ester => Enoylglutaryl-ACP methyl ester + H2O  (cytosol)

10. Enoyl-ACP-reductase (FabI)
   Enoylglutaryl-ACP methyl ester + H+ + NADPH => Glutaryl-ACP methyl ester + NADP+  (cytosol)

11. Glutaryl-ACP condensation catalyzed by FabB or FabF
   Glutaryl-ACP methyl ester + H+ + Malonyl-[acyl-carrier protein] => 3-ketopimeloyl-ACP methyl ester + acyl carrier protein + CO2  (cytosol)

12. 3-ketoacyl-ACP-reductase (FabG)
   3-ketopimeloyl-ACP methyl ester + H+ + NADPH => 3-hydroxypimeloyl-ACP methyl ester + NADP+  (cytosol)

13. 3-hydroxyacyl-ACP-dehydratase (FabZ)
   3-hydroxypimeloyl-ACP methyl ester => Enoylpimeloyl-ACP methyl ester + H2O  (cytosol)

14. Enoyl-ACP-reductase (FabI)
   Enoylpimeloyl-ACP methyl ester + H+ + NADPH => NADP+ + Pimeloyl-ACP methyl ester  (cytosol)

15. Cleavage of ester from pimeloyl-ACP methyl ester (BioH), EC 3.1.1.85
   H2O + Pimeloyl-ACP methyl ester => H+ + methanol + Pimeloyl-ACP  (cytosol)
   Genes: 1221279.3.1831_6.peg

Genes: 1221279.3.1830.peg, B776_RS0108540, B776_RS0100015, B776_RS0108535, 1221279.3.2187.peg, 1221279.3.1827.peg, 1221279.3.1831_6.peg

Subsystem: Biotin metabolism